AGORA2 Staphylococcus aureus subsp aureus CIGC348: Tetrahydrobiopterin metabolism
Organism: Staphylococcus aureus subsp aureus CIGC348
3 reactions and 2 genes.

- 6,7-dihydrobiopterin + proton + Nicotinamide adenine dinucleotide - reduced => Nicotinamide adenine dinucleotide + 5,6,7,8-tetrahydrobiopterin in the cytosol. 6, 7-Dihydropteridine Reductase (EC 1.5.1.34), encoded by DH48_RS06125.
- GTP + Water => 7,8-dihydroneopterin 3-triphosphate(4-) + Formate + proton in the cytosol. GTP Cyclohydrolase I (EC 3.5.4.16), encoded by 931458.3.1141_2.peg.
- 6,7-dihydrobiopterin + proton + Nicotinamide adenine dinucleotide phosphate - reduced => Nicotinamide adenine dinucleotide phosphate + 5,6,7,8-tetrahydrobiopterin in the cytosol. NADPH:6, 7-Dihydropteridine Oxidoreductase Ec:1.5.1.34, encoded by DH48_RS06125.

Genes: DH48_RS06125, 931458.3.1141_2.peg